One subsystem of AGORA2 Enterococcus faecalis B3042, a genome-scale metabolic model of Enterococcus faecalis B3042, version 2.01: 6 reactions and 7 genes.

1. Alanine glyoxylate aminotransferase (irreversible), EC 2.6.1.44
   L-alanine + glyoxylate => Glycine + Pyruvate  (cytosol)
   Genes: SAE_RS05405 and SAE_RS05405

2. Alanine Racemase, EC 5.1.1.1
   L-alanine <=> D-alanine  (cytosol)
   Genes: 1157362.3.812.peg

3. D-alanine--D-alanine ligase (EC 6.3.2.4)
   2 D-alanine + ATP => ADP + D-Alanyl-D-alanine + H+ + phosphate  (cytosol)

4. Argininosuccinate Lyase, EC 4.3.2.1
   N(omega)-(L-Arginino)succinate <=> L-arginine + Fumarate  (cytosol)
   Genes: 1157362.3.2139_25.peg

5. L-Asparagine Amidohydrolase / Cyanoamino Acid Metabolism / Nitrogen Metabolism Ec:3.5.1.1 Ec:3.5.1.38
   L-asparagine + H2O => L-aspartate + Ammonium  (cytosol)
   Genes: 1157362.3.1114_15.peg

6. Aspartate Transaminase, EC 2.6.1.1
   2-Oxoglutarate + L-aspartate <=> L-glutamate + Oxaloacetate  (cytosol)
   Genes: 1157362.3.156.peg or 1157362.3.2149.peg or 1157362.3.853.peg

Subsystem: Alanine and aspartate metabolism